Pyrimidine metabolism in Saccharomyces cerevisiae S288C
Subsystem of The Consensus Genome-Scale Metabolic Model of Yeast (hongzhonglu/digital_cell_course), a genome-scale metabolic model of Saccharomyces cerevisiae S288C. It holds 49 reactions and 23 genes.

1. carbamoyl-phosphate synthase (glutamine-hydrolysing), EC 2.1.3.2, 6.3.5.5
   2 ATP + bicarbonate + H2O + L-glutamine -> 2 ADP + carbamoyl phosphate + 2 H+ + L-glutamate + phosphate  (cytoplasm)
   Genes: URA2 [YJL130C] and CPA2 [YJR109C] and CPA1 [YOR303W]

2. aspartate carbamoyltransferase, EC 2.1.3.2, 6.3.5.5
   carbamoyl phosphate + L-aspartate -> H+ + N-carbamoyl-L-aspartate + phosphate  (cytoplasm)
   Genes: URA2 [YJL130C]

3. dihydroorotase, EC 3.5.2.3
   (S)-dihydroorotate + H2O <-> H+ + N-carbamoyl-L-aspartate  (cytoplasm)
   Genes: URA4 [YLR420W]
   Evidence: PMID 2897615

4. dCMP deaminase, EC 3.5.4.12
   dCMP + H+ + H2O <-> ammonium + dUMP  (cytoplasm)
   Genes: DCD1 [YHR144C]

5. thymidylate synthase, EC 2.1.1.45
   5,10-methylenetetrahydrofolate + dUMP -> dihydrofolic acid + dTMP  (cytoplasm)
   Genes: CDC21 [YOR074C]

6. dTMP kinase, EC 2.7.4.9
   ATP + dTMP -> ADP + dTDP  (cytoplasm)
   Genes: CDC8 [YJR057W]

7. nucleoside diphosphate kinase, EC 2.7.4.6
   ATP + dTDP -> ADP + dTTP  (cytoplasm)
   Genes: YNK1 [YKL067W]

8. 5'-nucleotidase (dUMP)
   dUMP + H2O -> 2'-deoxyuridine + phosphate  (cytoplasm)

9. deoxyuridine kinase (ATP:deoxyuridine)
   2'-deoxyuridine + ATP -> ADP + dUMP + H+  (cytoplasm)

10. dihydoorotic acid dehydrogenase, EC 1.3.98.1
   (S)-dihydroorotate + fumarate -> orotate + succinate  (cytoplasm)
   Genes: URA1 [YKL216W]
   Evidence: PMID 1409592

11. orotate phosphoribosyltransferase, EC 2.4.2.10
   diphosphate + orotidine 5'-(dihydrogen phosphate) <-> orotate + PRPP  (cytoplasm)
   Genes: URA5 [YML106W] or URA10 [YMR271C]

12. nucleoside diphosphatase, EC 3.6.1.5
   H2O + UDP -> H+ + phosphate + UMP  (cytoplasm)
   Genes: YND1 [YER005W]
   Evidence: PMID 10409709

13. UMP kinase, EC 2.7.4.14
   ATP + UMP -> ADP + UDP  (cytoplasm)
   Genes: URA6 [YKL024C]

14. nucleoside diphosphatase, EC 3.6.1.42
   H2O + UDP -> H+ + phosphate + UMP  (Golgi)
   Genes: GDA1 [YEL042W]

15. nucleoside diphosphate kinase, EC 2.7.4.6
   ATP + dUDP <-> ADP + dUTP  (cytoplasm)
   Genes: YNK1 [YKL067W]

16. nucleoside-diphosphate kinase (ATP:UDP), EC 2.7.4.6
   ATP + UDP -> ADP + UTP  (cytoplasm)
   Genes: YNK1 [YKL067W]

17. CTP synthase (NH3), EC 6.3.4.2
   ammonium + ATP + UTP -> ADP + CTP + 2 H+ + phosphate  (cytoplasm)
   Genes: URA7 [YBL039C] or URA8 [YJR103W]

18. nucleoside triphosphatase, EC 3.6.1.5
   CTP + H2O -> CDP + H+ + phosphate  (cytoplasm)
   Genes: YND1 [YER005W]

19. nucleoside diphosphatase, EC 3.6.1.5
   CDP + H2O -> CMP + H+ + phosphate  (cytoplasm)
   Genes: YND1 [YER005W]

20. nucleoside diphosphate kinase, EC 2.7.4.6
   ATP + CDP -> ADP + CTP  (cytoplasm)
   Genes: YNK1 [YKL067W]

21. ribonucleoside-triphosphate reductase (CTP)
   CTP + H+ + TRX1 -> dCTP + H2O + TRX1 disulphide  (cytoplasm)
   Genes: TRX2 [YGR209C]
   Note: alternative MetaNetX ID MNXR137378 (PR #220) | model.S(601,742) curated (PR #222)

22. dCTP deaminase, EC 3.5.4.12
   dCTP + H+ + H2O -> ammonium + dUTP  (cytoplasm)
   Genes: DCD1 [YHR144C]

23. ribonucleotide reductase, EC 1.17.4.1
   CDP + H+ + TRX1 -> dCDP + H2O + TRX1 disulphide  (cytoplasm)
   Genes: RNR1 [YER070W] or RNR4 [YGR180C] or RNR3 [YIL066C] or RNR2 [YJL026W]
   Note: alternative MetaNetX ID MNXR137339 (PR #220) | model.S(601,747) curated (PR #222)

24. nucleoside diphosphate kinase, EC 2.7.4.6
   ATP + dCDP -> ADP + dCTP  (cytoplasm)
   Genes: YNK1 [YKL067W]

25. cytidylate kinase (dCMP)
   ATP + dCMP <-> ADP + dCDP  (cytoplasm)
   Genes: URA6 [YKL024C]

26. nucleoside triphosphatase, EC 3.6.1.5
   H2O + UTP -> H+ + phosphate + UDP  (cytoplasm)
   Genes: YND1 [YER005W]
   Evidence: PMID 10409709

27. ribonucleoside-triphosphate reductase (UTP)
   H+ + UTP + TRX1 -> dUTP + H2O + TRX1 disulphide  (cytoplasm)
   Genes: TRX2 [YGR209C]
   Note: alternative MetaNetX ID MNXR137379 (PR #220) | model.S(601,744) curated (PR #222)

28. orotidine-5'-phosphate decarboxylase, EC 4.1.1.23
   H+ + orotidine 5'-(dihydrogen phosphate) -> carbon dioxide + UMP  (cytoplasm)
   Genes: URA3 [YEL021W]

29. ribonucleotide reductase, EC 1.17.4.1
   CDP + H+ + TRX1 -> dCDP + H2O + TRX1 disulphide  (nucleus)
   Genes: RNR1 [YER070W] or RNR4 [YGR180C] or RNR3 [YIL066C] or RNR2 [YJL026W]
   Note: alternative MetaNetX ID MNXR137339 (PR #220) | model.S(607,748) curated (PR #222)

30. CMP nucleosidase
   CMP + H2O -> cytosine + ribose-5-phosphate  (cytoplasm)

31. cytosine deaminase, EC 3.5.4.1
   cytosine + H+ + H2O -> ammonium + uracil  (cytoplasm)
   Genes: FCY1 [YPR062W]

32. pyrimidine-nucleoside phosphorylase (uracil)
   phosphate + uridine <-> alpha-D-ribose 1-phosphate(2-) + uracil  (cytoplasm)

33. cytidylate kinase (CMP)
   ATP + CMP -> ADP + CDP  (cytoplasm)
   Genes: URA6 [YKL024C]

34. alkaline phosphatase, EC 3.1.3.-
   H2O + uridine 2'-phosphate -> phosphate + uridine  (cytoplasm)
   Note: added after the Biolog update (PR #149); rhea:37355;uridine 2'-phosphate_P Source

35. Uridine 3'-monophosphate phosphohydrolase, EC 3.1.3.6
   H2O + 3'-UMP -> phosphate + uridine  (cytoplasm)
   Note: added after the Biolog update (PR #149); rhea:27890;3'-UMP_P Source

36. alkaline phosphatase, EC 3.1.3.-
   H2O + cytidine 2'-phosphate -> cytidine + phosphate  (cytoplasm)
   Note: added after the Biolog update (PR #149); rhea:37351;cytidine 2'-phosphate_P Source

37. deoxynucleotide 3'-phosphatase, EC 3.1.3.34
   H2O + thymidine 3'-monophosphate -> phosphate + thymidine  (cytoplasm)
   Note: added after the Biolog update (PR #149); rhea:37247;thymidine 3'-monophosphate_P Source

38. thymidine kinase (ATP:thymidine)
   ATP + thymidine -> ADP + dTMP + H+  (cytoplasm)

39. nucleotide-specific phosphatase (thymidine 5'-monophosphate)
   H2O + thymidine 5'-monophosphate -> phosphate + thymidine  (cytoplasm)
   Note: added after the Biolog update (PR #149); thymidine 5'-monophosphate_P Source

40. 5-methylcytosine deaminase, EC 3.5.4.1
   H+ + H2O + 5-methylcytosine -> ammonium + thymine  (cytoplasm)
   Genes: FCY1 [YPR062W]
   Note: New rxns from databases curation (PR #304)

41. nucleoside diphosphate kinase, EC 2.7.4.6
   ATP + CDP -> ADP + CTP  (mitochondrion)
   Genes: YNK1 [YKL067W]
   Note: New rxns from databases curation (PR #304)

42. nucleoside diphosphate kinase, EC 2.7.4.6
   ATP + dADP -> ADP + dATP  (mitochondrion)
   Genes: YNK1 [YKL067W]
   Note: New rxns from databases curation (PR #304)

43. nucleoside diphosphate kinase, EC 2.7.4.6
   ATP + dCDP -> ADP + dCTP  (mitochondrion)
   Genes: YNK1 [YKL067W]
   Note: New rxns from databases curation (PR #304)

44. nucleoside diphosphate kinase, EC 2.7.4.6
   ATP + dGDP -> ADP + dGTP  (mitochondrion)
   Genes: YNK1 [YKL067W]
   Note: New rxns from databases curation (PR #304)

45. nucleoside diphosphate kinase, EC 2.7.4.6
   ATP + dTDP -> ADP + dTTP  (mitochondrion)
   Genes: YNK1 [YKL067W]
   Note: New rxns from databases curation (PR #304)

46. nucleoside diphosphate kinase, EC 2.7.4.6
   ATP + GDP -> ADP + GTP  (mitochondrion)
   Genes: YNK1 [YKL067W]
   Note: New rxns from databases curation (PR #304)

47. nucleoside diphosphate kinase, EC 2.7.4.6
   ATP + IDP -> ADP + ITP  (mitochondrion)
   Genes: YNK1 [YKL067W]
   Note: New rxns from databases curation (PR #304)

48. nucleoside diphosphate kinase, EC 2.7.4.6
   ATP + dIDP <-> ADP + dITP  (mitochondrion)
   Genes: YNK1 [YKL067W]
   Note: New rxns from databases curation (PR #304)

49. nucleoside diphosphate kinase, EC 2.7.4.6
   ATP + dUDP <-> ADP + dUTP  (mitochondrion)
   Genes: YNK1 [YKL067W]
   Note: New rxns from databases curation (PR #304)

Genes: URA2, CPA2, CPA1, URA7, URA8, FCY1, DCD1, URA4, CDC8, URA1, YND1, GDA1, YNK1, URA5, URA10, URA3, TRX2, RNR1, RNR4, RNR3, RNR2, CDC21, URA6